starch biosynthesis in an organism or community that the file does not name
Subsystem of filtered-Reactions.tbl (DriesClose/Validation-PaRMMoSaHN), a genome-scale metabolic model of an organism or community that the file does not name. It holds 9 reactions and 4 genes.

1. D-glucose-6-phosphate aldose-ketose-isomerase, EC 5.3.1.9
   D-glucose-6-phosphate <-> D-fructose-6-phosphate  (cytosol)
   Genes: KDHFCO_12730

2. beta-D-Glucose 6-phosphate ketol-isomerase, EC 5.3.1.9
   beta-D-Glucose 6-phosphate <-> D-fructose-6-phosphate  (cytosol)
   Genes: KDHFCO_12730

3. ATP:alpha-D-glucose-1-phosphate adenylyltransferase, EC 2.7.7.27
   ATP + Glucose-1-phosphate <-> PPi + ADPglucose  (cytosol)
   Genes: KDHFCO_09690

4. glycogen synthase (ADPGlc), EC 2.4.1.21
   ADPglucose + glycogen(n-1) -> ADP + Glycogen  (cytosol)
   Genes: KDHFCO_09680

5. 1,4-alpha-glucan branching enzyme, EC 2.4.1.18
   Amylose <-> Glycogen  (cytosol)
   Genes: KDHFCO_00840

6. alpha-D-Glucose 6-phosphate ketol-isomerase, EC 5.3.1.9
   D-glucose-6-phosphate <-> beta-D-Glucose 6-phosphate  (cytosol)
   Genes: KDHFCO_12730

7. 1,4-alpha-glucan branching enzyme (glycogen -> bglycogen), EC 2.4.1.18
   branching glycogen -> Glycogen  (cytosol)
   Genes: KDHFCO_00840

8. alpha-D-Glucose 6-phosphate ketol-isomerase, EC 5.3.1.9
   6-O-phosphonato-alpha-D-glucopyranose <-> 6-O-phosphonato-beta-D-fructofuranose  (cytosol)
   Genes: KDHFCO_12730

9. rxn90051_c0, EC 2.4.1.21
   H2O + 4 ATP + 4 Glucose-1-phosphate -> 4 PPi + 4 ADP + glycogen(n-1)  (cytosol)
   Genes: KDHFCO_09680